# Cardiolipin Biosynthesis CL(18:1(11Z)/18:1(11Z)/18:1(11Z)/18:3(6Z,9Z,12Z)) (SMP0081739, PW082755)

Organism: Arabidopsis thaliana
Category: Metabolite Pathway / Metabolic

## Description
Cardiolipin (CL) is an important component of the inner mitochondrial membrane, and it is essential for the optimal function of numerous enzymes that are involved in mitochondrial energy metabolism (Wikipedia). Cardiolipin biosynthesis occurs mainly in the mitochondria. All membrane-localized enzymes are coloured dark green in the image. First, dihydroxyacetone phosphate (or glycerone phosphate) from glycolysis is used by the chloroplastic enzyme glycerol-3-phosphate dehydrogenase [NAD(+)] to synthesize sn-glycerol 3-phosphate. Second, the mitochondrial enzyme glycerol-3-phosphate acyltransferase esterifies an acyl-group to the sn-1 position of sn-glycerol 3-phosphate to form 1-acyl-sn-glycerol 3-phosphate (lysophosphatidic acid or LPA). Third, the enzyme 1-acyl-sn-glycerol-3-phosphate acyltransferase converts LPA into phosphatidic acid (PA or 1,2-diacyl-sn-glycerol 3-phosphate) by esterifying an acyl-group to the sn-2 position of the glycerol backbone. PA is then transferred to the inner mitochondrial membrane to continue cardiolipin synthesis. Fourth, magnesium-dependent phosphatidate cytidylyltransferase catalyzes the conversion of PA into CDP-diacylglycerol. Fifth, CDP-diacylglycerol--glycerol-3-phosphate 3-phosphatidyltransferase synthesizes phosphatidylglycerophosphate (PGP). Sixth, phosphatidylglycerophosphatase and protein-tyrosine phosphatase dephosphorylates PGP to form phosphatidylglycerol (PG). Last, cardiolipin synthase catalyzes the synthesis of cardiolipin by transferring a phosphatidyl group from a second CDP-diacylglycerol to PG. It requires a divalent metal cation cofactor.

## Proteins
Cardiolipin synthase (CMP-forming), mitochondrial (CLS, Q93YW7); Phosphatidate cytidylyltransferase 1 (CDS1, O04928); 1-acyl-sn-glycerol-3-phosphate acyltransferase 3 (LPAT3, Q9SYC8); Putative dual specificity protein phosphatase DSP8 (AT2G35680, Q9ZQP1); glycerol-3-phosphate acyltransferase 1 (GPAT1, Q9SHJ5); CDP-diacylglycerol--glycerol-3-phosphate 3-phosphatidyltransferase 1, chloroplastic (PGP1, O80952); Glycerol-3-phosphate dehydrogenase [NAD(+)] 1, chloroplastic (DHAPRD, Q9SCX9)

## Metabolites
CDP-DG(18:1(11Z)/18:1(11Z)); CDP-DG(18:1(11Z)/18:3(6Z,9Z,12Z)); CL(18:1(11Z)/18:1(11Z)/18:1(11Z)/18:3(6Z,9Z,12Z)); Coenzyme A; Cytidine monophosphate; Cytidine triphosphate; Dihydroxyacetone phosphate; Glycerol 3-phosphate; Hydrogen Ion; LPA(18:1(11Z)/0:0); NAD; NADH; PA(18:1(11Z)/18:1(11Z)); PG(18:1(11Z)/18:1(11Z)); PGP(18:1(11Z)/18:1(11Z)); Phosphate; Pyrophosphate; Water; cis-Vaccenoyl-CoA

## Steps
1. NADH + Dihydroxyacetone phosphate + Hydrogen Ion => NAD + Glycerol 3-phosphate; catalysed by Glycerol-3-phosphate dehydrogenase [NAD(+)], chloroplastic (DHAPRD)
2. Glycerol 3-phosphate + cis-Vaccenoyl-CoA => Coenzyme A + LPA(18:1(11Z)/0:0); catalysed by glycerol-3-phosphate acyltransferase 1 (GPAT1)
3. LPA(18:1(11Z)/0:0) + cis-Vaccenoyl-CoA => Coenzyme A + PA(18:1(11Z)/18:1(11Z)); catalysed by 1-acyl-sn-glycerol-3-phosphate acyltransferase 3 (LPAT3)
4. Transport: PA(18:1(11Z)/18:1(11Z)) [Mitochondrial Outer Membrane] => PA(18:1(11Z)/18:1(11Z)) [Mitochondrial Inner Membrane]
5. Cytidine triphosphate + PA(18:1(11Z)/18:1(11Z)) => Pyrophosphate + CDP-DG(18:1(11Z)/18:1(11Z)); catalysed by Phosphatidate cytidylyltransferase 1 (CDS1); EC 2.7.7.41
6. CDP-DG(18:1(11Z)/18:1(11Z)) + Glycerol 3-phosphate => Cytidine monophosphate + PGP(18:1(11Z)/18:1(11Z)); catalysed by CDP-diacylglycerol--glycerol-3-phosphate 3-phosphatidyltransferase 1, chloroplastic (PGP1); EC 2.7.8.5
7. Water + PGP(18:1(11Z)/18:1(11Z)) => Phosphate + PG(18:1(11Z)/18:1(11Z)); catalysed by Putative dual specificity protein phosphatase DSP8 (AT2G35680)
8. CDP-DG(18:1(11Z)/18:3(6Z,9Z,12Z)) + PG(18:1(11Z)/18:1(11Z)) => Cytidine monophosphate + CL(18:1(11Z)/18:1(11Z)/18:1(11Z)/18:3(6Z,9Z,12Z)); catalysed by Cardiolipin synthase (CMP-forming), mitochondrial (CLS)

## Linked pathways
Glycolysis via Dihydroxyacetone phosphate

## References
PMID 22409430, PMID 22303259, PMID 9628582, PMID 27862469, PMID 14593172, PMID 12897259, PMID 11130712, PMID 14993207, PMID 9085581, PMID 12068104, PMID 10617197